C_difficile_630 (cumbof/muODE): tunicamycin biosynthesis
Organism: an organism or community that the file does not name
30 reactions and 4 genes.

1. NAD+ phosphohydrolase, EC 3.6.1.23, 3.6.1.9
   H2O + NAD => 2 H+ + AMP + Nicotinamide ribonucleotide  (cytosol)
   Genes: NC_009089_1_1174 or NC_009089_1_2492 or NC_009089_1_3627
   KEGG R00103; MetaNetX MNXR101861

2. Nicotinamide ribonucleotide phosphohydrolase, EC 3.1.3.5
   H2O + Nicotinamide ribonucleotide => Phosphate + N-Ribosylnicotinamide  (cytosol)
   Genes: NC_009089_1_3739
   KEGG R02323; MetaNetX MNXR101970

3. FAD nucleotidohydrolase, EC 3.6.1.23, 3.6.1.9
   H2O + FAD => 2 H+ + AMP + FMN  (cytosol)
   Genes: NC_009089_1_1174 or NC_009089_1_2492 or NC_009089_1_3627
   KEGG R00160; MetaNetX MNXR99209

4. Adenosine 5'-monophosphate phosphohydrolase, EC 3.1.3.5
   H2O + AMP => Phosphate + Adenosine  (cytosol)
   Genes: NC_009089_1_3739
   KEGG R00183; MetaNetX MNXR102037

5. UDP-glucose glucophosphohydrolase, EC 3.6.1.23, 3.6.1.9
   H2O + UDP-glucose => 2 H+ + UMP + Glucose-1-phosphate  (cytosol)
   Genes: NC_009089_1_1174 or NC_009089_1_2492 or NC_009089_1_3627
   MetaNetX MNXR105070

6. Uridine 5'-monophosphate phosphohydrolase, EC 3.1.3.5
   H2O + UMP => Phosphate + Uridine  (cytosol)
   Genes: NC_009089_1_3739
   KEGG R00963; MetaNetX MNXR102032

7. GTP diphosphohydrolase (diphosphate-forming), EC 3.6.1.23, 3.6.1.9
   H2O + GTP => PPi + 2 H+ + GMP  (cytosol)
   Genes: NC_009089_1_1174 or NC_009089_1_2492 or NC_009089_1_3627
   KEGG R00426; MetaNetX MNXR102052

8. Guanosine 5'-monophosphate phosphohydrolase, EC 3.1.3.5
   H2O + GMP => Phosphate + Guanosine  (cytosol)
   Genes: NC_009089_1_3739
   KEGG R01227; MetaNetX MNXR100381

9. 3'-phosphoadenylyl-sulfate sulfohydrolase, EC 3.6.1.23, 3.6.1.9
   H2O + 3-phosphoadenylylsulfate => 2 H+ + Adenosine 3-5-bisphosphate + Sulfate  (cytosol)
   Genes: NC_009089_1_1174 or NC_009089_1_2492 or NC_009089_1_3627
   KEGG R00507; MetaNetX MNXR102378

10. Cytidine-5'-monophosphate phosphohydrolase, EC 3.1.3.5
   H2O + CMP => Phosphate + Cytidine  (cytosol)
   Genes: NC_009089_1_3739
   KEGG R00511; MetaNetX MNXR102034

11. Uridine triphosphate pyrophosphohydrolase, EC 3.6.1.23, 3.6.1.9
   H2O + UTP => PPi + 2 H+ + UMP  (cytosol)
   Genes: NC_009089_1_1174 or NC_009089_1_2492 or NC_009089_1_3627
   KEGG R00662; MetaNetX MNXR102055

12. Inosine 5'-triphosphate pyrophosphohydrolase, EC 3.6.1.23, 3.6.1.9
   H2O + ITP => PPi + 2 H+ + IMP  (cytosol)
   Genes: NC_009089_1_1174 or NC_009089_1_2492 or NC_009089_1_3627
   KEGG R00720; MetaNetX MNXR102056

13. Inosine 5'-monophosphate phosphohydrolase, EC 3.1.3.5
   H2O + IMP => Phosphate + Inosine  (cytosol)
   Genes: NC_009089_1_3739
   KEGG R01126; MetaNetX MNXR102030

14. Thymidylate 5'-phosphohydrolase, EC 3.1.3.5
   H2O + dTMP => Phosphate + Thymidine  (cytosol)
   Genes: NC_009089_1_3739
   KEGG R01569; MetaNetX MNXR102035

15. 2'-Deoxycytidine 5'-monophosphate phosphohydrolase, EC 3.1.3.5
   H2O + dCMP => Phosphate + Deoxycytidine  (cytosol)
   Genes: NC_009089_1_3739
   KEGG R01664; MetaNetX MNXR102033

16. 2'-Deoxyguanosine 5'-triphosphate diphosphohydrolase, EC 3.6.1.23, 3.6.1.9
   H2O + dGTP => PPi + 2 H+ + dGMP  (cytosol)
   Genes: NC_009089_1_1174 or NC_009089_1_2492 or NC_009089_1_3627
   KEGG R01855; MetaNetX MNXR102049

17. 2'-Deoxyguanosine 5'-monophosphate phosphohydrolase, EC 3.1.3.5
   H2O + dGMP => Phosphate + Deoxyguanosine  (cytosol)
   Genes: NC_009089_1_3739
   KEGG R01968; MetaNetX MNXR102038

18. 2'-Deoxyadenosine 5'-monophosphate phosphohydrolase, EC 3.1.3.5
   H2O + dAMP => Phosphate + Deoxyadenosine  (cytosol)
   Genes: NC_009089_1_3739
   KEGG R02088; MetaNetX MNXR102036

19. dUTP nucleotidohydrolase, EC 3.6.1.23, 3.6.1.9
   H2O + dUTP => PPi + 2 H+ + dUMP  (cytosol)
   Genes: NC_009089_1_1174 or NC_009089_1_2492 or NC_009089_1_3627
   KEGG R02100; MetaNetX MNXR97822

20. 2'-Deoxyuridine 5'-monophosphate phosphohydrolase, EC 3.1.3.5
   H2O + dUMP => Phosphate + Deoxyuridine  (cytosol)
   Genes: NC_009089_1_3739
   KEGG R02102; MetaNetX MNXR102028

21. XTP pyrophosphohydrolase, EC 3.6.1.23, 3.6.1.9
   H2O + XTP => PPi + 2 H+ + XMP  (cytosol)
   Genes: NC_009089_1_1174 or NC_009089_1_2492 or NC_009089_1_3627
   KEGG R02720; MetaNetX MNXR102051

22. Xanthosine 5'-phosphate phosphohydrolase, EC 3.1.3.5
   H2O + XMP => Phosphate + Xanthosine  (cytosol)
   Genes: NC_009089_1_3739
   KEGG R02719; MetaNetX MNXR102029

23. Deamino-NAD+ nucleotidohydrolase, EC 3.6.1.23, 3.6.1.9
   H2O + Deamido-NAD => 2 H+ + AMP + Nicotinate ribonucleotide  (cytosol)
   Genes: NC_009089_1_1174 or NC_009089_1_2492 or NC_009089_1_3627
   KEGG R03004; MetaNetX MNXR97624

24. Nicotinate D-ribonucleotide phosphohydrolase, EC 3.1.3.5
   H2O + Nicotinate ribonucleotide => Phosphate + Nicotinate D-ribonucleoside  (cytosol)
   Genes: NC_009089_1_3739
   KEGG R03346; MetaNetX MNXR102027

25. Dephospho-CoA nucleotidohydrolase, EC 3.6.1.23, 3.6.1.9
   H2O + Dephospho-CoA => 2 H+ + AMP + Phosphopantetheine  (cytosol)
   Genes: NC_009089_1_1174 or NC_009089_1_2492 or NC_009089_1_3627
   KEGG R03036; MetaNetX MNXR97763

26. 2'-Deoxyinosine-5'-triphosphate pyrophosphohydrolase, EC 3.6.1.23, 3.6.1.9
   H2O + dITP => PPi + 2 H+ + dIMP  (cytosol)
   Genes: NC_009089_1_1174 or NC_009089_1_2492 or NC_009089_1_3627
   KEGG R03531; MetaNetX MNXR102050

27. 5'-nucleotidase (dIMP), EC 3.1.3.5
   H2O + dIMP => Phosphate + Deoxyinosine  (cytosol)
   Genes: NC_009089_1_3739

28. 5'-ribonucleotide phosphohydrolase, EC 3.1.3.5
   H2O + 5'-Ribonucleotide => Phosphate + H+ + Ribonucleoside  (cytosol)
   Genes: NC_009089_1_3739
   KEGG R07297; MetaNetX MNXR110972

29. Dinucleotide nucleotidohydrolase, EC 3.6.1.23, 3.6.1.9
   H2O + Dinucleotide => 2 Mononucleotide  (cytosol)
   Genes: NC_009089_1_1174 or NC_009089_1_2492 or NC_009089_1_3627
   KEGG R00056; MetaNetX MNXR106363

30. inosine triphosphate pyrophosphatase, EC 3.6.1.23, 3.6.1.9
   H2O + 6-Thioinosine-5'-triphosphate => PPi + H+ + 6-Thioinosine 5'-monophosphate  (cytosol)
   Genes: NC_009089_1_1174 or NC_009089_1_2492 or NC_009089_1_3627
   KEGG R08243; MetaNetX MNXR111800

Genes: NC_009089_1_1174, NC_009089_1_2492, NC_009089_1_3627, NC_009089_1_3739